# Quorum sensing - Aliarcobacter butzleri 7h1h
KEGG pathway abl02024
Organism: Aliarcobacter butzleri 7h1h (Prokaryotes > Bacteria > Campylobacterota > Aliarcobacter)
Derived from the reference map by orthology, which does not show that the pathway is active here.
Class: Cellular Processes > Cellular community - prokaryotes

Quorum sensing (QS) is a regulatory system that allows bacteria to share information about cell density and adjust gene expression accordingly. All QS bacteria produce and release chemical signal molecules called autoinducers (AIs) that increase in concentration as a function of cell density. The most commonly studied AIs belong to one of the following three categories: acylated homoserine lactones, also referred to as AI-1, used by Gram-negative bacteria; peptide signals, used by Gram-positive bacteria; and AI-2, used by both Gram-negative and Gram-positive bacteria. QS can be divided into at least 4 steps: production of AIs by the bacterial cell; release of AIs, either actively or passively, into the surrounding environment; recognition of AIs by specific receptors; and leading to changes in gene regulation once they exceed a threshold concentration. The processes controlled by QS include virulence, competence, conjugation, antibiotic production, motility, sporulation, and biofilm formation.

Interactions and regulation (reference wiring, genes placed by orthology):
- luxS is linked to R-THMF (relation type not given).

Genes:
- luxS (A7H1H_0108): S-ribosylhomocysteine lyase [K07173; EC 4.4.1.21]
- trpE (A7H1H_0645): anthranilate synthase component I, N-terminal region containing [K01657; EC 4.1.3.27]
- trpG (A7H1H_1940): anthranilate phosphoribosyltransferase / anthranilate synthase component II, TrpG subunit [K01658; EC 4.1.3.27]
- aroG (A7H1H_0228): 2-dehydro-3-deoxyphosphoheptonate aldolase (DAHP synthetase, class II) [K01626; EC 2.5.1.54]
- A7H1H_1285: two-component system response regulator [K07667]
- ribA (A7H1H_1234): GTP cyclohydrolase II [K01497; EC 3.5.4.25]
- ribD (A7H1H_1982): diaminohydroxyphosphoribosylaminopyrimidine deaminase / 5-amino-6-(5-phosphoribosylamino)uracil reductase [K11752; EC 3.5.4.26, 1.1.1.193]
- A7H1H_2091: RND family efflux system, outer membrane lipoprotein [K18139]
- A7H1H_2168: outer membrane efflux lipoprotein [K18139]
- A7H1H_0099: oligopeptide ABC transporter, periplasmic substrate-binding protein [K02035]
- A7H1H_0221: ABC transporter, permease protein [K02033]
- A7H1H_0903: ABC transporter, permease protein [K02034]
- A7H1H_1834: ABC transporter, ATP-binding protein [K02031]
- A7H1H_0563: oligopeptide ABC transporter, ATP-binding protein [K02032]
- oxaA (A7H1H_1625): 60 kDa inner-membrane protein [K03217]
- secE (A7H1H_1823): preprotein translocase SecYEG, SecE subunit [K03073]
- secG (A7H1H_2238): preprotein translocase SecYEG, SecG subunit [K03075]
- secY (A7H1H_0756): preprotein translocase SecYEG, SecY subunit [K03076]
- yajC (A7H1H_0395): preprotein translocase subunit YajC [K03210]
- secA (A7H1H_1306): preprotein translocase, SecA subunit [K03070; EC 7.4.2.8]
- ftsY (A7H1H_0898): cell division protein FtsY [K03110]
- ffh (A7H1H_1910): signal recognition particle protein [K03106; EC 3.6.5.4]

Compounds on the reference map, across all species:
Oxygen; Orthophosphate; Sulfate; Succinate semialdehyde; 4-Aminobutanoate; L-Noradrenaline; L-Adrenaline; L-Fucose; N-Butyryl-L-homoserine lactone; N-(3-Oxooctanoyl)homoserine lactone; N-Heptanoylhomoserine lactone; N-(3-Hydroxy-7-cis-tetradecenoyl)homoserine lactone; 2-Heptyl-3-hydroxy-quinolone; AI-2; 3',5'-Cyclic diGMP; CAI-1; N-Acyl-L-homoserine lactone; cis-11-Methyl-2-dodecenoic acid; 2-Heptyl-4(1H)-quinolone; N-(4-Coumaroyl)-L-homoserine lactone; (4S)-4-Hydroxy-5-phosphooxypentane-2,3-dione; N-(3-Hydroxybutanoyl)-L-homoserine lactone; N-Hexanoyl-L-homoserine lactone; N-(3-Oxohexanoyl)-L-homoserine lactone; N-Octanoyl-L-homoserine lactone; N-3-Hydroxyoctanoyl-L-homoserine lactone; N-3-Oxo-dodecanoyl-L-homoserine lactone; cis-2-Dodecenoic acid; AIP-1; CSP; CSP; Blp; SHP2; SHP3; cCF10; iCF10; cAD1; iAD1; ComX pheromone; PhrA pentapeptide; PhrC pentapeptide; PhrE pentapeptide; PhrF pentapeptide; PhrG pentapeptide; PhrH pentapeptide; PhrK pentapeptide; NprX peptide; PapR peptide; AIP-2; AIP-3; AIP-4; AgrD peptide; AgrD1 peptide; GBAP; R-THMF

Related pathways:
- Flagellar assembly
